Pathway: RNA degradation - Thermosipho sp. 1063
KEGG pathway thp03018
Organism: Thermosipho sp. 1063 (Prokaryotes > Bacteria > Thermotogota > Thermosipho)
Derived from the reference map by orthology, which does not show that the pathway is active here.
Class: Genetic Information Processing > Folding, sorting and degradation

The correct processing, quality control and turnover of cellular RNA molecules are critical to many aspects in the expression of genetic information. In eukaryotes, two major pathways of mRNA decay exist and both pathways are initiated by poly(A) shortening of the mRNA. In the 5' to 3' pathway, this is followed by decapping which then permits the 5' to 3' exonucleolytic degradation of transcripts. In the 3' to 5' pathway, the exosome, a large multisubunit complex, plays a key role. The exosome exists in archaeal cells, too. In bacteria, endoribonuclease E, a key enzyme involved in RNA decay and processing, organizes a protein complex called degradosome. RNase E or R interacts with the phosphate-dependent exoribonuclease polynucleotide phosphorylase, DEAD-box helicases, and additional factors in the RNA-degrading complex.

[Genes]
- BG95_00265: ribonuclease [K08300; EC 3.1.26.12]
- eno (BG95_02005): enolase [K01689; EC 4.2.1.11]
- BG95_08765: polynucleotide phosphorylase [K00962; EC 2.7.7.8]
- BG95_08090: ribonuclease R [K12573; EC 3.1.13.1]
- BG95_04370: RNA helicase [K05592; EC 5.6.2.7]
- BG95_00020: hypothetical protein [K03654; EC 5.6.2.4]
- BG95_07720: transcription termination factor Rho [K03628]
- BG95_06610: ribonuclease [K18682; EC 3.1.-.-]
- BG95_08680: 6-phosphofructokinase [K00850; EC 2.7.1.11]
- dnaK (BG95_06465): molecular chaperone DnaK [K04043]
- groEL (BG95_01415): molecular chaperone GroEL [K04077; EC 5.6.1.7]
- BG95_00245: RNA-binding protein Hfq [K03666]
